Base excision repair - Ralstonia pickettii 12J
KEGG pathway rpi03410
Organism: Ralstonia pickettii 12J (Prokaryotes > Bacteria > Betaproteobacteria > Ralstonia)
Genes are placed on KEGG's reference pathway by orthology. The organism may not use every step.
Class: Genetic Information Processing > Replication and repair

Base excision repair (BER) is the predominant DNA damage repair pathway for the processing of small base lesions, derived from oxidation and alkylation damages. BER is normally defined as DNA repair initiated by lesion-specific DNA glycosylases and completed by either of the two sub-pathways: short-patch BER where only one nucleotide is replaced and long-patch BER where 2-13 nucleotides are replaced. Each sub-pathway of BER relies on the formation of protein complexes that assemble at the site of the DNA lesion and facilitate repair in a coordinated fashion. This process of complex formation appears to provide an increase in specificity and efficiency to the BER pathway, thereby facilitating the maintenance of genome integrity by preventing the accumulation of highly toxic repair intermediates.

Genes:
Rpic_0871: endonuclease III [K10773; EC 3.2.2.-, 4.2.99.18]
Rpic_3129: uracil-DNA glycosylase [K03648; EC 3.2.2.27]
Rpic_0256: A/G-specific adenine glycosylase [K03575; EC 3.2.2.31]
Rpic_0254: formamidopyrimidine-DNA glycosylase [K10563; EC 3.2.2.23, 4.2.99.18]
Rpic_1009: HhH-GPD family protein [K01247; EC 3.2.2.21]
Rpic_2841: DNA-3-methyladenine glycosylase II [K01247; EC 3.2.2.21]
Rpic_2773: transcriptional regulator, AraC family [K13529; EC 3.2.2.21]
Rpic_4549: DNA-3-methyladenine glycosylase I [K01246; EC 3.2.2.20]
Rpic_1242: phage SPO1 DNA polymerase-related protein [K21929; EC 3.2.2.27]
Rpic_0042: exodeoxyribonuclease III Xth [K01142; EC 3.1.11.2]
Rpic_1952: exodeoxyribonuclease III Xth [K01142; EC 3.1.11.2]
Rpic_2435: DNA polymerase I [K02335; EC 2.7.7.7]
Rpic_0958: single-stranded-DNA-specific exonuclease RecJ [K07462; EC 3.1.-.-]
Rpic_1272: DNA ligase, NAD-dependent [K01972; EC 6.5.1.2]
